Aminobenzoate degradation in Gardnerella vaginalis
Subsystem of 2702.154 (emmamglass/bacterialvaginosis_interactions), a genome-scale metabolic model of Gardnerella vaginalis. It holds 4 reactions and 5 genes.
The model file names no subsystems; reactions are grouped by the subsystem or pathway that their identifiers have in BiGG, VMH, KEGG or MetaCyc, so a group may be only a fragment of its pathway.
Gene identifiers with a prefix, such as pstg:E8M01_18255, appear to be sequence matches in KEGG and can belong to other species.

1. vanillin:NAD oxidoreductase, EC 1.2.1.67
   Vanillin + H2O + NAD ⇌ Vanillate + NADH + 2 H+  (cytosol)
   Genes: pstg:E8M01_18255 or phr:C6569_00880

2. Acylamide aminohydrolase, EC 3.5.1.4
   Benzamide + H2O → Benzoate + NH3  (cytosol)
   Genes: lagg:B0E33_10030 or vei:Veis_0353

3. nitrosobenzene:NADP+ oxidoreductase, EC 1.7.1.-
   Nitrobenzol + NADPH + H+ ⇌ Nitrosobenzene + H2O + NADP  (cytosol)
   Genes: ag:AAK26512

4. hydroxylaminobenzene:NADP+ oxidoreductase, EC 1.7.1.-
   NADPH + H+ + Nitrosobenzene ⇌ N-Hydroxyarylamine + NADP  (cytosol)
   Genes: ag:AAK26512